Pyrimidine catabolism in Clostridium bolteae ATCC BAA-613
Subsystem of AGORA 1.03 Clostridium bolteae ATCC BAA-613, a genome-scale metabolic model of Clostridium bolteae ATCC BAA-613. It holds 14 reactions and 10 genes.

1. DCMP Deaminase (DCMPDA), EC 3.5.4.12
   dCMP + H2O + H+ <=> dUMP + Ammonium  (cytosol)
   Genes: 411902.9.peg.2435

2. 5-Nucleotidase (dUMP) (NTD1), EC 3.1.3.5, 3.1.3.89
   dUMP + H2O => Deoxyuridine + phosphate  (cytosol)
   Genes: 411902.9.peg.5711

3. Dihydropyrimidinase (5, 6-Dihydrouracil) (DHPM1), EC 3.5.2.2
   5,6-dihydrouracil + H2O => N-carbamoyl-beta-alaninate + H+  (cytosol)
   Genes: 411902.9.peg.2728 or 411902.9.peg.3139 or 411902.9.peg.5164

4. Dihydropyrimidinase (Dihydrothymine) (DHPM2), EC 3.5.2.2
   5,6-dihydrothymine + H2O => 3-Ureidoisobutyrate + H+  (cytosol)
   Genes: 411902.9.peg.2728 or 411902.9.peg.3139 or 411902.9.peg.5164

5. DUTP Diphosphatase (DUTPDP), EC 3.6.1.-, 3.6.1.23, 3.6.1.9
   dUTP + H2O => dUMP + H+ + Diphosphate  (cytosol)
   Genes: 411902.9.peg.5722

6. 5-Nucleotidase (dCMP) (NTD3), EC 3.1.3.5, 3.1.3.89
   dCMP + H2O => Deoxycytidine + phosphate  (cytosol)
   Genes: 411902.9.peg.5711

7. Deoxycytidine Deaminase (DCYTD), EC 3.5.4.5
   Deoxycytidine + H2O + H+ => Deoxyuridine + Ammonium  (cytosol)
   Genes: 411902.9.peg.1846

8. 5-Nucleotidase (CMP) (NTD4), EC 3.1.3.5, 3.1.3.91
   CMP + H2O => Cytidine + phosphate  (cytosol)
   Genes: 411902.9.peg.5711

9. Cytidine Deaminase (CYTD), EC 3.5.4.5
   Cytidine + H2O + H+ => Ammonium + Uridine  (cytosol)
   Genes: 411902.9.peg.1846

10. Pyrimidine-Nucleoside Phosphorylase (Uracil) (PYNP2r), EC 2.4.2.2, 2.4.2.3
   phosphate + Uridine <=> alpha-D-Ribose 1-phosphate + uracil  (cytosol)
   Genes: 411902.9.peg.1845 or 411902.9.peg.3009

11. pyrimidine nucleoside phosphorylase cytosine (PYNP1r)
   cytosine + alpha-D-Ribose 1-phosphate <=> Cytidine + phosphate  (cytosol)
   Genes: 411902.9.peg.1845

12. 5-Nucleotidase (dTMP) (NTD5), EC 3.1.3.35, 3.1.3.5, 3.1.3.89
   dTMP + H2O => phosphate + Thymidine  (cytosol)
   Genes: 411902.9.peg.5711

13. P1,P4-Bis(5-nucleosyl)-tetraphosphate nucleotidohydrolase (UP4GH)
   H2O + P1,P4-Bis(5-uridyl) tetraphosphate; UppppU <=> 2 H+ + UMP + UTP  (cytosol)
   Genes: 411902.9.peg.5918

14. 5-Nucleotidase (UMP) (NTD2), EC 3.1.3.5
   H2O + UMP => phosphate + Uridine  (cytosol)
   Genes: 411902.9.peg.5711